EMBL GEMs Butyrivibrio crossotus DSM 2876: Glutamate metabolism
Organism: Butyrivibrio crossotus DSM 2876
3 reactions and 5 genes.
The model file names no subsystems; reactions are grouped by the subsystem or pathway that their identifiers have in BiGG, VMH, KEGG or MetaCyc, so a group may be only a fragment of its pathway.

1. Glutamine synthetase (GLNS), EC 6.3.1.2
   ATP + L-Glutamate + Ammonium -> ADP + L-Glutamine + H+ + Phosphate  (cytosol)
   Genes: glnA [WP_005602493_1] or NQ527_RS02050 [WP_005604588_1]

2. Glutamate synthase (NADPH) (GLUSy), EC 1.4.1.13
   2-Oxoglutarate + L-Glutamine + H+ + Nicotinamide adenine dinucleotide phosphate - reduced -> 2 L-Glutamate + Nicotinamide adenine dinucleotide phosphate  (cytosol)
   Genes: NQ527_RS04165 [WP_005603904_1] and gltB [WP_040332109_1]

3. Glutamate dehydrogenase (NADP) (GLUDy), EC 1.4.1.4
   L-Glutamate + H2O + Nicotinamide adenine dinucleotide phosphate <-> 2-Oxoglutarate + H+ + Nicotinamide adenine dinucleotide phosphate - reduced + Ammonium  (cytosol)
   Genes: gdhA [WP_005603179_1]